# Metabolic pathways - Paludibaculum fermentans (part 7 of 8)
KEGG pathway pfer01100
Organism: Paludibaculum fermentans (Prokaryotes > Bacteria > Acidobacteriota > Paludibaculum)
Projected from a reference pathway through KEGG orthologs, so not all of it need apply to this organism.

[Further reactions]
  UDP-N-acetylmuramoyl-L-alanyl-D-glutamyl-6-carboxy-L-lysyl-D-alanyl-D-alanine <=> Undecaprenyl-diphospho-N-acetylmuramoyl-L-alanyl-D-glutamyl-meso-2,6-diaminopimeloyl-D-alanyl-D-alanine. UDP-N-acetylmuramoyl-L-alanyl-D-glutamyl-6-carboxy-L-lysyl-D-alanyl-D-alanine + di-trans,poly-cis-Undecaprenyl phosphate <=> UMP + Undecaprenyl-diphospho-N-acetylmuramoyl-L-alanyl-D-glutamyl-meso-2,6-diaminopimeloyl-D-alanyl-D-alanine (R05630, EC 2.7.8.13). Catalysed by phospho-N-acetylmuramoyl-pentapeptide-transferase: IRI77_17260.
  Undecaprenyl-diphospho-N-acetylmuramoyl-L-alanyl-D-glutamyl-meso-2,6-diaminopimeloyl-D-alanyl-D-alanine <=> Undecaprenyl-diphospho-N-acetylmuramoyl-(N-acetylglucosamine)-L-alanyl-D-glutamyl-meso-2,6-diaminopimeloyl-D-alanyl-D-alanine. Undecaprenyl-diphospho-N-acetylmuramoyl-L-alanyl-D-glutamyl-meso-2,6-diaminopimeloyl-D-alanyl-D-alanine + UDP-N-acetyl-alpha-D-glucosamine <=> Undecaprenyl-diphospho-N-acetylmuramoyl-(N-acetylglucosamine)-L-alanyl-D-glutamyl-meso-2,6-diaminopimeloyl-D-alanyl-D-alanine + UDP (R05032, EC 2.4.1.227). Catalysed by UDP-N-acetylglucosamine--N-acetylmuramyl-(pentapeptide) pyrophosphoryl-undecaprenol N-acetylglucosamine transferase: murG (IRI77_17275).
  UDP-glucose <=> D-Glucose 1-phosphate. UDP-glucose + H2O <=> UMP + D-Glucose 1-phosphate (R00287, EC 3.6.1.9). Catalysed by nucleoside triphosphate diphosphatase: mazG.
  Sucrose <=> D-Glucose + D-Fructose. Sucrose + H2O <=> D-Fructose + D-Glucose (R00801, EC 3.2.1.20, 3.2.1.26). Catalysed by alpha-glucosidase: IRI77_17620, IRI77_22380; beta-fructofuranosidase: IRI77_17940.
  Cellobiose <=> D-Glucose. Cellobiose + H2O <=> 2 D-Glucose (R00306, EC 3.2.1.21). Catalysed by beta-glucosidase: bglX, IRI77_18745, IRI77_26590.
  Cellulose <=> Cellodextrin. Cellulose + H2O <=> Cellulose + Cellodextrin (R11307, EC 3.2.1.4). Catalysed by endoglucanase: IRI77_07870, IRI77_09700, IRI77_34265.
  Cellodextrin <=> Cellobiose. Cellodextrin + (n-2) H2O <=> (n-2) D-Glucose + Cellobiose (R02887, EC 3.2.1.21). Catalysed by beta-glucosidase: bglX, IRI77_18745, IRI77_26590.
  Cellodextrin <=> Cellobiose (R11308, EC 3.2.1.4). Catalysed by endoglucanase: IRI77_07870, IRI77_09700, IRI77_34265.
  beta-D-Glucoside <=> D-Glucose. beta-D-Glucoside + H2O <=> D-Glucose + ROH (R03527, EC 3.2.1.21). Catalysed by beta-glucosidase: bglX, IRI77_18745, IRI77_26590.
  D-Glucarate <=> 5-Dehydro-4-deoxy-D-glucarate. D-Glucarate <=> 5-Dehydro-4-deoxy-D-glucarate + H2O (R02752, EC 4.2.1.40). Catalysed by glucarate dehydratase: IRI77_05085.
  2,5-Dioxopentanoate <=> 2-Oxoglutarate. 2,5-Dioxopentanoate + NAD+ + H2O <=> 2-Oxoglutarate + NADH + H+ (R11768, EC 1.2.1.-). Catalysed by alpha-ketoglutaric semialdehyde dehydrogenase: IRI77_26565.
  5-Dehydro-4-deoxy-D-glucarate <=> 2-Hydroxy-3-oxopropanoate. 5-Dehydro-4-deoxy-D-glucarate <=> Pyruvate + 2-Hydroxy-3-oxopropanoate (R02754, EC 4.1.2.20). Catalysed by 2-dehydro-3-deoxyglucarate aldolase: IRI77_10370, IRI77_19080.
  D-Glucarate <=> 2-Dehydro-3-deoxy-D-glucarate. D-Glucarate <=> 2-Dehydro-3-deoxy-D-glucarate + H2O (R08056, EC 4.2.1.40). Catalysed by glucarate dehydratase: IRI77_05085.
  3-Dehydro-L-gulonate <=> (4R,5S)-4,5,6-Trihydroxy-2,3-dioxohexanoate. 3-Dehydro-L-gulonate + NAD+ <=> (4R,5S)-4,5,6-Trihydroxy-2,3-dioxohexanoate + NADH + H+ (R02637, EC 1.1.1.130). Catalysed by 3-dehydro-L-gulonate 2-dehydrogenase: yiaK (IRI77_25355).
  2-Dehydro-3-deoxy-L-arabinonate <=> 2,5-Dioxopentanoate. 2-Dehydro-3-deoxy-L-arabinonate <=> 2,5-Dioxopentanoate + H2O (R02278, EC 4.2.1.43). Catalysed by 2-keto-3-deoxy-L-arabinonate dehydratase: IRI77_21920, IRI77_22525.
  3-Dehydro-L-gulonate <=> (4R,5S)-4,5,6-Trihydroxy-2,3-dioxohexanoate. 3-Dehydro-L-gulonate + NADP+ <=> (4R,5S)-4,5,6-Trihydroxy-2,3-dioxohexanoate + NADPH + H+ (R02639, EC 1.1.1.130). Catalysed by 3-dehydro-L-gulonate 2-dehydrogenase: yiaK.
  L-Xylulose <=> L-Xylulose 1-phosphate. ATP + L-Xylulose <=> ADP + L-Xylulose 1-phosphate (R01902, EC 2.7.1.5). Catalysed by rhamnulokinase: IRI77_17910.
  L-Arabinose <=> L-Ribulose (R01761, EC 5.3.1.4). Catalysed by L-arabinose isomerase: IRI77_13155, IRI77_31975.
  O-Succinyl-L-homoserine <=> 2-Oxobutanoate. O-Succinyl-L-homoserine + H2O <=> 2-Oxobutanoate + Succinate + Ammonia (R00999, EC 2.5.1.48). Catalysed by cystathionine gamma-synthase: IRI77_31805.
  O-Succinyl-L-homoserine <=> L-Homocysteine. O-Succinyl-L-homoserine + Hydrogen sulfide <=> L-Homocysteine + Succinate (R01288, EC 2.5.1.48). Catalysed by cystathionine gamma-synthase: IRI77_31805.
  (Indol-3-yl)acetamide <=> Indole-3-acetate. (Indol-3-yl)acetamide + H2O <=> Indole-3-acetate + Ammonia (R03096, EC 3.5.1.4). Catalysed by amidase: IRI77_02345, IRI77_04165, IRI77_12570, IRI77_35765.
  Formylanthranilate <=> Anthranilate. Formylanthranilate + H2O <=> Formate + Anthranilate (R00988, EC 3.5.1.9). Catalysed by arylformamidase: IRI77_06395, IRI77_14485.
  3-Hydroxyanthranilate <=> Cinnavalininate. 2 3-Hydroxyanthranilate + 4 Oxygen <=> Cinnavalininate + 2 Superoxide + 2 Hydrogen peroxide + 2 H+ (R02670, EC 1.11.1.21). Catalysed by catalase-peroxidase: katG.
  Nicotinate D-ribonucleotide <=> Nicotinate. Nicotinate D-ribonucleotide + Diphosphate + ADP + Orthophosphate <=> Nicotinate + 5-Phospho-alpha-D-ribose 1-diphosphate + ATP + H2O + H+ (R01724, EC 6.3.4.21). Catalysed by nicotinate phosphoribosyltransferase: IRI77_19055.
  Nicotinate <=> Nicotinamide. Nicotinamide + H2O <=> Nicotinate + Ammonia (R01268, EC 3.5.1.19). Catalysed by nicotinamidase/pyrazinamidase: IRI77_19050.
  Nicotinate D-ribonucleotide <=> Deamino-NAD+. Deamino-NAD+ + H2O <=> AMP + Nicotinate D-ribonucleotide (R03004, EC 3.6.1.9). Catalysed by nucleoside triphosphate diphosphatase: mazG.
  Nicotinate D-ribonucleoside <=> Nicotinate. Nicotinate D-ribonucleoside + Orthophosphate <=> Nicotinate + alpha-D-Ribose 1-phosphate + H+ (R02295, EC 2.4.2.1). Catalysed by purine-nucleoside phosphorylase: IRI77_05925.
  NAD+ <=> NADP+. ATP + NAD+ <=> ADP + NADP+ (R00104, EC 2.7.1.23). Catalysed by NAD+ kinase: IRI77_34625.
  NAD+ <=> NADP+. NADPH + NAD+ <=> NADP+ + NADH (R00112, EC 1.6.1.1). Catalysed by NAD(P) transhydrogenase: sthA (IRI77_08205), sthA (IRI77_32240).
  NAD+ <=> Nicotinamide. NAD+ + Histone N6-acetyl-L-lysine + H2O <=> Nicotinamide + Histone-L-lysine + O-Acetyl-ADP-ribose + H+ (R10633, EC 2.3.1.286). Catalysed by NAD-dependent protein deacetylase/lipoamidase: IRI77_17675.
  NAD+ <=> Nicotinamide. NAD+ + Protein N6-acetyl-L-lysine + H2O <=> Nicotinamide + Protein lysine + O-Acetyl-ADP-ribose + H+ (R10634, EC 2.3.1.286). Catalysed by NAD-dependent protein deacetylase/lipoamidase: IRI77_17675.
  dGDP <=> dGTP. dGTP + Pyruvate <=> dGDP + Phosphoenolpyruvate (R01858, EC 2.7.1.40). Catalysed by pyruvate kinase: pyk.
  dGDP <=> dGMP. ATP + dGMP <=> ADP + dGDP (R02090, EC 2.7.4.8). Catalysed by guanylate kinase: gmk.
  dCDP <=> dCMP. ATP + dCMP <=> ADP + dCDP (R01665, EC 2.7.4.25). Catalysed by CMP/dCMP kinase: IRI77_23175.
  Links Enzyme N6-(lipoyl)lysine + 4-Methyl-2-oxopentanoate and [Dihydrolipoyllysine-residue (2-methylpropanoyl)transferase] S-(3-methylbutanoyl)dihydrolipoyllysine. 4-Methyl-2-oxopentanoate + Enzyme N6-(lipoyl)lysine <=> [Dihydrolipoyllysine-residue (2-methylpropanoyl)transferase] S-(3-methylbutanoyl)dihydrolipoyllysine + CO2 (R01702, EC 1.2.4.4). Catalysed by 2-oxoisovalerate dehydrogenase E1 component: IRI77_01245, IRI77_15140.
  4-Methyl-2-oxopentanoate <=> 3-Methylbutanoyl-CoA. 4-Methyl-2-oxopentanoate + CoA + 2 Oxidized ferredoxin <=> 3-Methylbutanoyl-CoA + CO2 + 2 Reduced ferredoxin + H+ (R08566, EC 1.2.7.7). Catalysed by 2-oxoisovalerate ferredoxin oxidoreductase alpha subunit: IRI77_33005; 2-oxoisovalerate ferredoxin oxidoreductase beta subunit: IRI77_33000.
  1,4-beta-D-Mannan <=> D-Mannose. 1,4-beta-D-Mannan + (n-1) H2O <=> n D-Mannose (R01332, EC 3.2.1.78). Catalysed by mannan endo-1,4-beta-mannosidase: IRI77_31875.
  2-(alpha-D-Mannosyl)-3-phosphoglycerate <=> 2-O-(alpha-D-Mannosyl)-D-glycerate. 2-(alpha-D-Mannosyl)-3-phosphoglycerate + H2O <=> 2-O-(alpha-D-Mannosyl)-D-glycerate + Orthophosphate (R05790, EC 3.1.3.70). Catalysed by mannosyl-3-phosphoglycerate phosphatase: IRI77_15825.
  GDP-mannose <=> GDP-L-gulose (R07672, EC 5.1.3.18). Catalysed by GDP-D-mannose 3', 5'-epimerase: IRI77_14855.
  GDP-L-gulose <=> GDP-L-galactose (R07673, EC 5.1.3.-). Catalysed by GDP-D-mannose 3', 5'-epimerase: IRI77_14855.
  L-Alanine <=> Pyruvate. L-Alanine + NAD+ + H2O <=> Pyruvate + Ammonia + NADH + H+ (R00396, EC 1.4.1.1). Catalysed by alanine dehydrogenase: ald (IRI77_26410).
  L-Alanine <=> D-Alanine (R00401, EC 5.1.1.1). Catalysed by alanine racemase: alr (IRI77_23815).
  Formate <=> CO2. Formate + NAD+ <=> H+ + CO2 + NADH (R00519, EC 1.17.1.9). Catalysed by formate dehydrogenase iron-sulfur subunit: IRI77_00930.
  Oxalate <=> Oxalyl-CoA. ATP + Oxalate + CoA <=> AMP + Diphosphate + Oxalyl-CoA (R01558, EC 6.2.1.8). Catalysed by oxalate---CoA ligase: IRI77_13515.
  4-Guanidinobutanamide <=> 4-Guanidinobutanoate. 4-Guanidinobutanamide + H2O <=> 4-Guanidinobutanoate + Ammonia (R03180, EC 3.5.1.4). Catalysed by amidase: IRI77_02345, IRI77_04165, IRI77_12570, IRI77_35765.
  Indole <=> L-Tryptophan. L-Serine + Indole <=> L-Tryptophan + H2O (R00674, EC 4.2.1.20). Catalysed by tryptophan synthase alpha chain: IRI77_34805; tryptophan synthase beta chain: trpB; tryptophan synthase beta chain: IRI77_09120.
  3-Dehydroshikimate <=> Shikimate. Shikimate + PQQ <=> 3-Dehydroshikimate + PQQH2 (R02415, EC 1.1.5.8). Catalysed by quinate dehydrogenase (quinone): IRI77_32580, IRI77_32910.
  3-Dehydroshikimate <=> Shikimate. Shikimate + NAD+ <=> 3-Dehydroshikimate + NADH + H+ (R06847, EC 1.1.1.24). Catalysed by quinate/shikimate dehydrogenase (NAD+): IRI77_21630.
  Pyridoxal phosphate <=> Pyridoxamine phosphate. Pyridoxamine phosphate + H2O + Oxygen <=> Pyridoxal phosphate + Ammonia + Hydrogen peroxide (R00277, EC 1.4.3.5). Catalysed by pyridoxamine 5'-phosphate oxidase: pdxH.
  D-Gluconic acid <=> D-Glucono-1,5-lactone. D-Glucono-1,5-lactone + H2O <=> D-Gluconic acid (R01519, EC 3.1.1.17). Catalysed by gluconolactonase: IRI77_01200, IRI77_13460, IRI77_21255, IRI77_26745.
  D-Glucono-1,5-lactone <=> beta-D-Glucose. beta-D-Glucose + NAD+ <=> D-Glucono-1,5-lactone + NADH + H+ (R01520, EC 1.1.1.47). Catalysed by glucose 1-dehydrogenase: IRI77_00125, IRI77_16115.
  D-Glucono-1,5-lactone <=> beta-D-Glucose. beta-D-Glucose + NADP+ <=> D-Glucono-1,5-lactone + NADPH + H+ (R01521, EC 1.1.1.47). Catalysed by glucose 1-dehydrogenase: IRI77_00125, IRI77_16115.
  D-Glucono-1,5-lactone <=> D-Glucose. D-Glucose + Ubiquinone <=> D-Glucono-1,5-lactone + Ubiquinol (R06620, EC 1.1.5.2). Catalysed by quinoprotein glucose dehydrogenase: IRI77_31410, IRI77_37285.
  2-Dehydro-3-deoxy-D-gluconate <=> (4S)-4,6-Dihydroxy-2,5-dioxohexanoate. 2-Dehydro-3-deoxy-D-gluconate + NAD+ <=> (4S)-4,6-Dihydroxy-2,5-dioxohexanoate + NADH + H+ (R01542, EC 1.1.1.127). Catalysed by 2-dehydro-3-deoxy-D-gluconate 5-dehydrogenase: IRI77_14865.
  O-Phospho-L-serine <=> L-Cysteine. O-Phospho-L-serine + Hydrogen sulfide <=> L-Cysteine + Orthophosphate (R07274, EC 2.5.1.47). Catalysed by cysteine synthase: cysK, IRI77_29840, IRI77_36360.
  Thiamine <=> 5-(2-Hydroxyethyl)-4-methylthiazole + 4-Amino-5-hydroxymethyl-2-methylpyrimidine. Thiamine + H2O <=> 4-Amino-5-hydroxymethyl-2-methylpyrimidine + 5-(2-Hydroxyethyl)-4-methylthiazole + H+ (R02133, EC 3.5.99.2). Catalysed by thiaminase (transcriptional activator TenA): tenA (IRI77_26510).
  4-Amino-5-aminomethyl-2-methylpyrimidine <=> 4-Amino-5-hydroxymethyl-2-methylpyrimidine. 4-Amino-5-aminomethyl-2-methylpyrimidine + H2O <=> 4-Amino-5-hydroxymethyl-2-methylpyrimidine + Ammonia (R09993, EC 3.5.99.2). Catalysed by thiaminase (transcriptional activator TenA): tenA.
  Thymine <=> Thymidine. Thymidine + Orthophosphate <=> Thymine + 2-Deoxy-D-ribose 1-phosphate (R01570, EC 2.4.2.2). Catalysed by pyrimidine-nucleoside phosphorylase: IRI77_05915.
  Thymidine <=> dTMP. ATP + Thymidine <=> ADP + dTMP (R01567, EC 2.7.1.21). Catalysed by thymidine kinase: IRI77_03970.
  dTTP <=> dTMP. dTTP + H2O <=> dTMP + Diphosphate (R11323, EC 3.6.1.9, 3.6.1.-). Catalysed by nucleoside triphosphate diphosphatase: mazG; nucleoside triphosphate pyrophosphatase: maf.
  3-Hydroxypimeloyl-CoA <=> 3-Oxopimeloyl-CoA. 3-Hydroxypimeloyl-CoA + NAD+ <=> 3-Oxopimeloyl-CoA + NADH + H+ (R05305, EC 1.1.1.35). Catalysed by 3-hydroxyacyl-CoA dehydrogenase: IRI77_31615.
  3-Oxopimeloyl-CoA <=> Glutaryl-CoA. 3-Oxopimeloyl-CoA + CoA <=> Glutaryl-CoA + Acetyl-CoA (R05586, EC 2.3.1.16). Catalysed by acetyl-CoA acyltransferase: IRI77_31620.
  Biotin <=> Biotinyl-5'-AMP. ATP + Biotin <=> Diphosphate + Biotinyl-5'-AMP (R01074, EC 6.3.4.15). Catalysed by BirA family transcriptional regulator, biotin operon repressor / biotin---[acetyl-CoA-carboxylase] ligase: IRI77_03945.
  Biotinyl-5'-AMP <=> Holo-[carboxylase]. Biotinyl-5'-AMP + Apo-[carboxylase] <=> AMP + Holo-[carboxylase] (R05145, EC 6.3.4.15). Catalysed by BirA family transcriptional regulator, biotin operon repressor / biotin---[acetyl-CoA-carboxylase] ligase: IRI77_03945.
  Urea <=> Urea-1-carboxylate. ATP + Urea + HCO3- <=> ADP + Orthophosphate + Urea-1-carboxylate (R00774, EC 6.3.4.6). Catalysed by urea/guanidine carboxylase: IRI77_22480.
  Urea-1-carboxylate <=> CO2. Urea-1-carboxylate + H2O <=> 2 CO2 + 2 Ammonia (R00005, EC 3.5.1.54). Catalysed by allophanate hydrolase: atzF (IRI77_22485).
  HCO3- <=> CO2. HCO3- + H+ <=> CO2 + H2O (R10092, EC 4.2.1.1). Catalysed by carbonic anhydrase: IRI77_17135, IRI77_26740, IRI77_35800.
  Maltose <=> D-Glucose. Maltose + H2O <=> 2 D-Glucose (R00028, EC 3.2.1.20). Catalysed by alpha-glucosidase: IRI77_17620, IRI77_22380.
  Maltose <=> D-Glucose. Amylose + n D-Glucose <=> n Maltose (R05196, EC 2.4.1.25). Catalysed by 4-alpha-glucanotransferase: malQ.
  S-Adenosyl-L-homocysteine <=> S-Inosyl-L-homocysteine. S-Adenosyl-L-homocysteine + H2O <=> S-Inosyl-L-homocysteine + Ammonia (R00193, EC 3.5.4.28). Catalysed by 5-methylthioadenosine/S-adenosylhomocysteine deaminase: IRI77_05935.
  7,8-Dihydrobiopterin <=> Biopterin. 7,8-Dihydrobiopterin + NADP+ <=> Biopterin + NADPH + H+ (R12644, EC 1.5.1.33). Catalysed by pteridine reductase: IRI77_32730.
  Tetrahydrobiopterin <=> Biopterin. Tetrahydrobiopterin + 2 NADP+ <=> Biopterin + 2 NADPH + 2 H+ (R01812, EC 1.5.1.33). Catalysed by pteridine reductase: IRI77_32730.
  Tetrahydrobiopterin <=> 4a-Hydroxytetrahydrobiopterin. L-Phenylalanine + Tetrahydrobiopterin + Oxygen <=> L-Tyrosine + 4a-Hydroxytetrahydrobiopterin (R07211, EC 1.14.16.1). Catalysed by phenylalanine-4-hydroxylase: IRI77_05805.
  4a-Hydroxytetrahydrobiopterin <=> Dihydrobiopterin. 4a-Hydroxytetrahydrobiopterin <=> Dihydrobiopterin + H2O (R04734, EC 4.2.1.96). Catalysed by 4a-hydroxytetrahydrobiopterin dehydratase: IRI77_04130.
  Tetrahydrobiopterin <=> 7,8-Dihydrobiopterin. Tetrahydrobiopterin + NADP+ <=> 7,8-Dihydrobiopterin + NADPH + H+ (R11765, EC 1.5.1.33). Catalysed by pteridine reductase: IRI77_32730.
  O-Acetyl-L-serine <=> S-Sulfo-L-cysteine. O-Acetyl-L-serine + Thiosulfate <=> S-Sulfo-L-cysteine + Acetate (R03132, EC 2.5.1.144). Catalysed by S-sulfo-L-cysteine synthase (O-acetyl-L-serine-dependent): IRI77_25350.
  Naringenin 7-O-beta-D-glucoside <=> Naringin. Naringin + H2O <=> Naringenin 7-O-beta-D-glucoside + beta-L-Rhamnose (R13064, EC 3.2.1.40). Catalysed by alpha-L-rhamnosidase: IRI77_01170, IRI77_03480, IRI77_13080, IRI77_27625, IRI77_35660, IRI77_35955.
  Naringenin <=> Naringenin 7-O-beta-D-glucoside. Naringenin 7-O-beta-D-glucoside + H2O <=> Naringenin + beta-D-Glucose (R13081, EC 3.2.1.21). Catalysed by beta-glucosidase: bglX, IRI77_18745, IRI77_26590.
  N-Acetylneuraminate <=> N-Acetyl-D-mannosamine. N-Acetylneuraminate <=> N-Acetyl-D-mannosamine + Pyruvate (R01811, EC 4.1.3.3). Catalysed by N-acetylneuraminate lyase: IRI77_27130.
  (S)-4-Hydroxymandelonitrile <=> Dhurrin. Dhurrin + H2O <=> (S)-4-Hydroxymandelonitrile + beta-D-Glucose (R10035, EC 3.2.1.21). Catalysed by beta-glucosidase: bglX, IRI77_18745, IRI77_26590.
  N-Acylsphingosine <=> Glucosylceramide. Glucosylceramide + H2O <=> D-Glucose + N-Acylsphingosine (R01498, EC 3.2.1.45). Catalysed by glucosylceramidase: IRI77_02960, IRI77_27850.
  Galactosylceramide <=> GM4. Galactosylceramide + N-Acetylneuraminate <=> GM4 + H2O (R04018, EC 3.2.1.18). Catalysed by sialidase-1: IRI77_11070, IRI77_13845, IRI77_27125.
  Galactosylceramide <=> Sulfatide. Sulfatide + H2O <=> Galactosylceramide + Sulfate (R04856, EC 3.1.6.1, 3.1.6.8). Catalysed by arylsulfatase: IRI77_03680, IRI77_30330; arylsulfatase A: IRI77_30665, IRI77_33870, IRI77_37265.
  Reduced FMN <=> Prenylated FMNH2. Dimethylallyl phosphate + Reduced FMN <=> Prenylated FMNH2 + Orthophosphate (R11225, EC 2.5.1.129). Catalysed by flavin prenyltransferase: IRI77_34155.
  L-Ribulose 5-phosphate <=> L-Ribulose. ATP + L-Ribulose <=> ADP + L-Ribulose 5-phosphate (R02439, EC 2.7.1.16). Catalysed by L-ribulokinase: IRI77_25605.
  D-Galactaro-1,4-lactone <=> 5-Dehydro-4-deoxy-D-glucarate (R10847, EC 5.5.1.27). Catalysed by D-galactarolactone cycloisomerase: IRI77_24375.
  Molybdoenzyme molybdenum cofactor <=> Guanylyl molybdenum cofactor. Molybdoenzyme molybdenum cofactor + GTP <=> Guanylyl molybdenum cofactor + Diphosphate (R11581, EC 2.7.7.77). Catalysed by molybdenum cofactor guanylyltransferase: IRI77_00910, IRI77_13220.
  Molybdoenzyme molybdenum cofactor <=> Cytidylyl molybdenum cofactor. Molybdoenzyme molybdenum cofactor + CTP <=> Cytidylyl molybdenum cofactor + Diphosphate (R11582, EC 2.7.7.76). Catalysed by molybdenum cofactor cytidylyltransferase: IRI77_06825, IRI77_09360.
  Ureidoacrylate <=> Aminoacrylate. Ureidoacrylate + H2O <=> Aminoacrylate + Carbamate (R09980, EC 3.5.1.110). Catalysed by ureidoacrylate peracid hydrolase: IRI77_27815.
  Propanoate <=> Propanoyl-CoA. ATP + Propanoate + CoA <=> AMP + Diphosphate + Propanoyl-CoA (R00925, EC 6.2.1.1). Catalysed by acetyl-CoA synthetase: acs.
  Propanoate <=> Propanoyl phosphate. ATP + Propanoate <=> ADP + Propanoyl phosphate (R01353, EC 2.7.2.1). Catalysed by acetate kinase: IRI77_03225, IRI77_30360, IRI77_35375.
  D-Galactosamine 6-phosphate <=> D-Tagatose 6-phosphate. D-Galactosamine 6-phosphate + H2O <=> D-Tagatose 6-phosphate + Ammonia (R08365, EC 3.5.99.-). Catalysed by D-galactosamine 6-phosphate deaminase/isomerase: IRI77_13630.
  D-Tagatose 6-phosphate <=> D-Tagatose 1,6-bisphosphate. D-Tagatose 6-phosphate + ATP <=> D-Tagatose 1,6-bisphosphate + ADP (R03236, EC 2.7.1.11). Catalysed by 6-phosphofructokinase 1: IRI77_29340; 6-phosphofructokinase 2: IRI77_24825; ATP-dependent phosphofructokinase / diphosphate-dependent phosphofructokinase: IRI77_07585.
  D-Tagatose 6-phosphate <=> D-Tagatose 1,6-bisphosphate. CTP + D-Tagatose 6-phosphate <=> CDP + D-Tagatose 1,6-bisphosphate (R03237, EC 2.7.1.11). Catalysed by 6-phosphofructokinase 1: IRI77_29340; 6-phosphofructokinase 2: IRI77_24825.
  D-Tagatose 6-phosphate <=> D-Tagatose 1,6-bisphosphate. UTP + D-Tagatose 6-phosphate <=> UDP + D-Tagatose 1,6-bisphosphate (R03238, EC 2.7.1.11). Catalysed by 6-phosphofructokinase 1: IRI77_29340; 6-phosphofructokinase 2: IRI77_24825.
  D-Tagatose 6-phosphate <=> D-Tagatose 1,6-bisphosphate. ITP + D-Tagatose 6-phosphate <=> IDP + D-Tagatose 1,6-bisphosphate (R03239, EC 2.7.1.11). Catalysed by 6-phosphofructokinase 1: IRI77_29340; 6-phosphofructokinase 2: IRI77_24825.
  myo-Inositol 4-phosphate <=> myo-Inositol. myo-Inositol 4-phosphate + H2O <=> myo-Inositol + Orthophosphate (R01186, EC 3.1.3.25). Catalysed by myo-inositol-1(or 4)-monophosphatase: IRI77_05910.
  Agmatine <=> N-Carbamoylputrescine. Agmatine + H2O <=> N-Carbamoylputrescine + Ammonia (R01416, EC 3.5.3.12). Catalysed by agmatine deiminase: IRI77_07125.
  N-Carbamoylputrescine <=> Putrescine. N-Carbamoylputrescine + H2O <=> Putrescine + CO2 + Ammonia (R01152, EC 3.5.1.53). Catalysed by N-carbamoylputrescine amidase: IRI77_02830, IRI77_07120.
  5-Hydroxy-N-formylkynurenine <=> 5-Hydroxykynurenine. 5-Hydroxy-N-formylkynurenine + H2O <=> 5-Hydroxykynurenine + Formate (R04911, EC 3.5.1.9). Catalysed by arylformamidase: IRI77_06395, IRI77_14485.
  Creatinine <=> Creatine. Creatinine + H2O <=> Creatine (R01884, EC 3.5.2.10). Catalysed by creatinine amidohydrolase: IRI77_21045, IRI77_22530.
  N-Methylhydantoin <=> N-Carbamoylsarcosine. ATP + N-Methylhydantoin + 2 H2O <=> ADP + Orthophosphate + N-Carbamoylsarcosine (R03187, EC 3.5.2.14). Catalysed by N-methylhydantoinase A: IRI77_25820; N-methylhydantoinase B: IRI77_16480.
  L-Glutamate 5-semialdehyde <=> L-Glutamate. L-Glutamate 5-semialdehyde + NAD+ + H2O <=> L-Glutamate + NADH + H+ (R00245, EC 1.2.1.88). Catalysed by 1-pyrroline-5-carboxylate dehydrogenase: pruA.
  Parapyruvate <=> Pyruvate. Parapyruvate <=> 2 Pyruvate (R00008, EC 4.1.3.17). Catalysed by 4-hydroxy-4-methyl-2-oxoglutarate aldolase: IRI77_06415, IRI77_11990, IRI77_15770.
  D-Galactose <=> D-Tagatose (R13545, EC 5.3.1.4). Catalysed by L-arabinose isomerase: IRI77_13155, IRI77_31975.
  UDP-L-arabinose <=> UDP-L-arabinofuranose (R09009, EC 5.4.99.9). Catalysed by UDP-galactopyranose mutase: glf.
  Arabinan <=> L-Arabinose. Arabinan + H2O <=> Arabinan + L-Arabinose (R01762, EC 3.2.1.55). Catalysed by alpha-L-arabinofuranosidase: IRI77_09710, IRI77_13555, IRI77_21895, IRI77_29105, IRI77_36125; non-reducing end alpha-L-arabinofuranosidase: IRI77_09775.
  Lactose <=> alpha-D-Glucose + D-Galactose. Lactose + H2O <=> alpha-D-Glucose + D-Galactose (R01678, EC 3.2.1.23). Catalysed by beta-galactosidase: IRI77_01370, IRI77_02205, IRI77_03595, IRI77_05030, IRI77_05460, IRI77_10040, IRI77_12435, IRI77_12705.
  Raffinose <=> Sucrose. Raffinose + H2O <=> D-Galactose + Sucrose (R01103, EC 3.2.1.22). Catalysed by alpha-galactosidase: melA (IRI77_35480); alpha-galactosidase: IRI77_04670, IRI77_05970, IRI77_09910, IRI77_11485, IRI77_32850, IRI77_37345.
  Raffinose <=> Melibiose. Raffinose + H2O <=> Melibiose + D-Fructose (R02410, EC 3.2.1.26). Catalysed by beta-fructofuranosidase: IRI77_17940.
  Melibiose <=> D-Glucose. Melibiose + H2O <=> D-Galactose + D-Glucose (R01101, EC 3.2.1.22). Catalysed by alpha-galactosidase: melA; alpha-galactosidase: IRI77_04670, IRI77_05970, IRI77_09910, IRI77_11485, IRI77_32850, IRI77_37345.
  Stachyose <=> D-Gal alpha 1->6D-Gal alpha 1->6D-Glucose. Stachyose + H2O <=> D-Gal alpha 1->6D-Gal alpha 1->6D-Glucose + D-Fructose (R03635, EC 3.2.1.26). Catalysed by beta-fructofuranosidase: IRI77_17940.
  D-Gal alpha 1->6D-Gal alpha 1->6D-Glucose <=> D-Galactose. D-Gal alpha 1->6D-Gal alpha 1->6D-Glucose + H2O <=> D-Galactose + Melibiose (R05549, EC 3.2.1.22). Catalysed by alpha-galactosidase: melA; alpha-galactosidase: IRI77_04670, IRI77_05970, IRI77_09910, IRI77_11485, IRI77_32850, IRI77_37345.
  Raffinose <=> Stachyose. Stachyose + H2O <=> Raffinose + D-Galactose (R03634, EC 3.2.1.22). Catalysed by alpha-galactosidase: melA; alpha-galactosidase: IRI77_04670, IRI77_05970, IRI77_09910, IRI77_11485, IRI77_32850, IRI77_37345.
  sn-Glycerol 3-phosphate <=> Glycerone phosphate. sn-Glycerol 3-phosphate + NAD+ <=> Glycerone phosphate + NADH + H+ (R00842, EC 1.1.1.94). Catalysed by glycerol-3-phosphate dehydrogenase (NAD(P)+): IRI77_36035.
  sn-Glycerol 3-phosphate <=> Glycerone phosphate. sn-Glycerol 3-phosphate + NADP+ <=> Glycerone phosphate + NADPH + H+ (R00844, EC 1.1.1.94). Catalysed by glycerol-3-phosphate dehydrogenase (NAD(P)+): IRI77_36035.
  sn-Glycerol 3-phosphate <=> Glycerol. ATP + Glycerol <=> ADP + sn-Glycerol 3-phosphate (R00847, EC 2.7.1.30). Catalysed by glycerol kinase: glpK (IRI77_01135), glpK (IRI77_35545).
  sn-Glycerol 3-phosphate <=> Glycerone phosphate. sn-Glycerol 3-phosphate + FAD <=> Glycerone phosphate + FADH2 (R00848, EC 1.1.5.3). Catalysed by glycerol-3-phosphate dehydrogenase: IRI77_35540.
  sn-Glycerol 3-phosphate <=> 1-Acyl-sn-glycerol 3-phosphate. Acyl phosphate + sn-Glycerol 3-phosphate <=> 1-Acyl-sn-glycerol 3-phosphate + Orthophosphate (R12241, EC 2.3.1.275). Catalysed by acyl phosphate:glycerol-3-phosphate acyltransferase: plsY (IRI77_36040).
  1,2-Diacyl-sn-glycerol <=> Phosphatidate. ATP + 1,2-Diacyl-sn-glycerol <=> ADP + Phosphatidate (R02240, EC 2.7.1.107). Catalysed by diacylglycerol kinase (ATP): IRI77_14675.
  N-Acetyl-D-glucosamine 6-phosphate <=> D-Glucosamine 6-phosphate. N-Acetyl-D-glucosamine 6-phosphate + H2O <=> D-Glucosamine 6-phosphate + Acetate (R02059, EC 3.5.1.25). Catalysed by N-acetylglucosamine-6-phosphate deacetylase: IRI77_05785, IRI77_11640.
  N-Acetyl-D-glucosamine 6-phosphate <=> N-Acetylmuramic acid 6-phosphate. (R)-Lactate + N-Acetyl-D-glucosamine 6-phosphate <=> N-Acetylmuramic acid 6-phosphate + H2O (R08555, EC 4.2.1.126). Catalysed by N-acetylmuramic acid 6-phosphate etherase: murQ (IRI77_08430).
  Phytic acid <=> Inositol 1,2,3,5,6-pentakisphosphate. Phytic acid + H2O <=> Inositol 1,2,3,5,6-pentakisphosphate + Orthophosphate (R03372, EC 3.1.3.26). Catalysed by 4-phytase / acid phosphatase: IRI77_10650, IRI77_15290, IRI77_16660, IRI77_16665.
  Lactosylceramide <=> Globotriaosylceramide. H2O + Globotriaosylceramide <=> D-Galactose + Lactosylceramide (R05961, EC 3.2.1.22). Catalysed by alpha-galactosidase: melA; alpha-galactosidase: IRI77_04670, IRI77_05970, IRI77_09910, IRI77_11485, IRI77_32850, IRI77_37345.
  Globotriaosylceramide <=> Globoside. H2O + Globoside <=> N-Acetyl-D-galactosamine + Globotriaosylceramide (R05963, EC 3.2.1.52). Catalysed by hexosaminidase: IRI77_22545, IRI77_22745.
  GM3 <=> GM2. GM2 + H2O <=> GM3 + N-Acetyl-D-galactosamine (R06004, EC 3.2.1.52). Catalysed by hexosaminidase: IRI77_22545, IRI77_22745.
  Pectate <=> D-Galacturonate. Pectate + H2O <=> D-Galacturonate + Pectate (R01982, EC 3.2.1.15). Catalysed by polygalacturonase: IRI77_23940.
  4-(4-Deoxy-alpha-D-gluc-4-enuronosyl)-D-galacturonate <=> 5-Dehydro-4-deoxy-D-glucuronate. 4-(4-Deoxy-alpha-D-gluc-4-enuronosyl)-D-galacturonate <=> 2 5-Dehydro-4-deoxy-D-glucuronate (R04382, EC 4.2.2.6). Catalysed by oligogalacturonide lyase: IRI77_04610, IRI77_32025.
  5-Dehydro-4-deoxy-D-glucuronate <=> (4S)-4,6-Dihydroxy-2,5-dioxohexanoate (R04383, EC 5.3.1.17). Catalysed by 4-deoxy-L-threo-5-hexosulose-uronate ketol-isomerase: kduI (IRI77_37335).
  Digalacturonate <=> 4-Deoxy-L-threo-hex-4-enopyranuronate. Digalacturonate <=> 4-Deoxy-L-threo-hex-4-enopyranuronate + D-Galacturonate (R13198, EC 4.2.2.6). Catalysed by oligogalacturonide lyase: IRI77_04610, IRI77_32025.
  4-Deoxy-L-threo-hex-4-enopyranuronate <=> 5-Dehydro-4-deoxy-D-glucuronate (R13196, EC 4.2.99.25). Catalysed by unsaturated pyranuronate lyase: IRI77_28350, IRI77_31900.
  Ethanolamine <=> Acetaldehyde. Ethanolamine <=> Acetaldehyde + Ammonia (R00749, EC 4.3.1.7). Catalysed by ethanolamine ammonia-lyase large subunit: IRI77_16345; ethanolamine ammonia-lyase small subunit: eutC (IRI77_16340).
  CDP-diacylglycerol <=> Phosphatidylglycerophosphate. CDP-diacylglycerol + sn-Glycerol 3-phosphate <=> CMP + Phosphatidylglycerophosphate (R01801, EC 2.7.8.5). Catalysed by CDP-diacylglycerol---glycerol-3-phosphate 3-phosphatidyltransferase: pgsA (IRI77_14320).
  Phosphatidylglycerophosphate <=> Phosphatidylglycerol. Phosphatidylglycerophosphate + H2O <=> Phosphatidylglycerol + Orthophosphate (R02029, EC 3.1.3.27). Catalysed by phosphatidylglycerophosphatase A: IRI77_31680.
  CDP-diacylglycerol + Phosphatidylglycerol <=> Cardiolipin. Phosphatidylglycerol + CDP-diacylglycerol <=> Cardiolipin + CMP (R02030, EC 2.7.8.41). Catalysed by cardiolipin synthase (CMP-forming): IRI77_13910.
  Cardiolipin <=> Phosphatidylglycerol. 2 Phosphatidylglycerol <=> Cardiolipin + Glycerol (R07390, EC 2.7.8.-). Catalysed by cardiolipin synthase A/B: IRI77_10395.
  D-Glucose 6-phosphate <=> D-Glucose. ATP + D-Glucose <=> ADP + D-Glucose 6-phosphate (R00299, EC 2.7.1.2). Catalysed by glucokinase: IRI77_08565, IRI77_10150, IRI77_15740, IRI77_34910.
  D-Glucose 6-phosphate <=> D-Fructose 6-phosphate (R00771, EC 5.3.1.9). Catalysed by glucose-6-phosphate isomerase: IRI77_00705.
  D-Glucose 6-phosphate <=> 1D-myo-Inositol 3-phosphate (R07324, EC 5.5.1.4). Catalysed by myo-inositol-1-phosphate synthase: IRI77_11895.
  Lactosylceramide <=> Glucosylceramide. Lactosylceramide + H2O <=> Glucosylceramide + D-Galactose (R03355, EC 3.2.1.23). Catalysed by beta-galactosidase: IRI77_01370, IRI77_02205, IRI77_03595, IRI77_05030, IRI77_05460, IRI77_10040, IRI77_12435, IRI77_12705.
  Lactosylceramide sulfate <=> Gangliotriaosylceramide-II3 sulfate. Gangliotriaosylceramide-II3 sulfate + H2O <=> Lactosylceramide sulfate + N-Acetyl-D-galactosamine (R12963, EC 3.2.1.52). Catalysed by hexosaminidase: IRI77_22545, IRI77_22745.
  Lactosylceramide <=> Lactosylceramide sulfate. Lactosylceramide sulfate + H2O <=> Lactosylceramide + Sulfate (R12961, EC 3.1.6.8). Catalysed by arylsulfatase A: IRI77_30665, IRI77_33870, IRI77_37265.
  Glutathione <=> Cys-Gly. Glutathione + H2O <=> Cys-Gly + L-Glutamate (R00494, EC 3.4.19.13). Catalysed by gamma-glutamyltranspeptidase / glutathione hydrolase: ggt (IRI77_03655), IRI77_07860, ggt (IRI77_22925), IRI77_30320.
  Cys-Gly <=> Glycine + L-Cysteine. Cys-Gly + H2O <=> L-Cysteine + Glycine (R00899, EC 3.4.11.1, 3.4.11.2, 3.4.13.-). Catalysed by leucyl aminopeptidase: IRI77_37100; aminopeptidase N: IRI77_05315, IRI77_22650; dipeptidase D: IRI77_00595.
  Glutathione <=> (5-L-Glutamyl)-L-amino acid. Glutathione + L-Amino acid <=> Cys-Gly + (5-L-Glutamyl)-L-amino acid (R01262, EC 2.3.2.2). Catalysed by gamma-glutamyltranspeptidase / glutathione hydrolase: ggt, IRI77_07860, IRI77_30320.
